# 1-Acyl-sn-glycero-3-phosphoglycerol (N-C16:1) metabolism (SMP0693285)

Organism: Cetobacterium somerae ATCC BAA-474
Category: Metabolite Pathway / Metabolic
Propagated by homology from SMP0653504

## Description
The metabolism of 1-Acyl-sn-glycero-3-phosphoethanolamine compounds represents a tightly coordinated sequence of biosynthetic and degradative processes that connect lipid metabolism with central carbon pathways such as glycolysis. The pathway typically begins with the formation of glycerol 3-phosphate, generated through the NADPH-dependent reduction of dihydroxyacetone phosphate (DHAP) by glycerol-3-phosphate dehydrogenase, linking the lipid pathway to glycolytic intermediates. This glycerol 3-phosphate then serves as a foundational scaffold for phospholipid biosynthesis. In the first acylation step, glycerol-3-phosphate acyltransferase transfers an acyl group from a corresponding acyl-CoA (such as lauroyl-, myristoyl-, or palmitoyl-CoA) to the sn-1 position, producing a lysophosphatidic acid (LysoPA) species. A second acyl chain, typically unsaturated, is added at the sn-2 position by 1-acylglycerol-3-phosphate O-acyltransferase, forming a fully acylated phosphatidic acid (PA). This PA is then activated by CDP-diglyceride synthetase using cytidine triphosphate (CTP) to yield CDP-diacylglycerol (CDP-DG), a key intermediate in the biosynthesis of phospholipids. Through the action of phosphatidylserine synthase, L-serine is incorporated to form phosphatidylserine (PS), which is subsequently decarboxylated by phosphatidylserine decarboxylase to produce phosphatidylethanolamine (PE). This PE can then undergo N-acylation of its ethanolamine headgroup, catalyzed by phospholipase A1, which transfers an additional acyl group (often saturated) from an acyl-CoA to form 1-Acyl-sn-glycero-3-phosphoethanolamine (N-acyl-PE). At this point, the N-acyl-PE molecule may function as a membrane-associated signaling or structural lipid. However, it can also be routed back into central metabolism. Glycerophosphoryl diester phosphodiesterase hydrolyzes the compound to yield 1-acyl-sn-glycerol 3-phosphate, ethanolamine, and a proton. The liberated ethanolamine is further catabolized by ethanolamine ammonia-lyase, which converts it into acetaldehyde and ammonia. Acetaldehyde is then oxidized by acetaldehyde dehydrogenase in the presence of NAD⁺ and Coenzyme A to form acetyl-CoA, a core metabolic intermediate that feeds directly into the TCA cycle or glycolysis via the acetyl-CoA.